Glutathione metabolism in Prevotella sp. CAG:755 (metagenomic species pangenome msp_0726)
Subsystem of Gut microbiome atlas model msp_0726, a genome-scale metabolic model of Prevotella sp. CAG:755 (metagenomic species pangenome msp_0726). It holds 5 reactions.
The model file names no subsystems; reactions are grouped by the subsystem or pathway that their identifiers have in BiGG, VMH, KEGG or MetaCyc, so a group may be only a fragment of its pathway.

1. Isocitrate:NADP+ oxidoreductase (decarboxylating) (rxn00198), EC 1.1.1.42
   NADP + Isocitrate -> NADPH + CO2 + 2-Oxoglutarate  (cytosol)

2. glutathione hydralase (periplasmic) (rxn00350), EC 2.3.2.2, 3.4.11.4
   H2O + GSH <-> L-Glutamate + Cys-Gly  (cytosol)

3. membrane alanyl aminopeptidase (rxn00650), EC 3.4.11.2, 3.4.11.1, 3.4.11.23, 3.4.13.3
   H2O + Cys-Gly <-> Glycine + L-Cysteine  (cytosol)

4. 2'-deoxyribonucleoside-diphosphate:tryparedoxin-disulfide (rxn12053), EC 1.17.4.1
   H2O + 2'-Deoxyribonucleoside diphosphate + Tryparedoxin disulfide -> 2 H+ + Ribonucleoside diphosphate + Tryparedoxin  (cytosol)

5. 2'-deoxyribonucleoside-diphosphate:trypanothione-disulfide (rxn12054), EC 1.17.4.1
   TSH + Ribonucleoside diphosphate -> H2O + TSST + 2'-Deoxyribonucleoside diphosphate  (cytosol)